Degradation of flavonoids - Gordonia sp. 135
KEGG pathway god00946
Organism: Gordonia sp. 135 (Prokaryotes > Bacteria > Actinomycetota > Gordonia)
Derived from the reference map by orthology, which does not show that the pathway is active here.
Only part of this genome's gene assignments is listed here.
Class: Metabolism > Biosynthesis of other secondary metabolites

Flavonoids are polyphenolic compounds with the C6-C3-C6 skeleton structure. Natural flavonoids, including their O-glycoside and C-glycoside forms, are synthesized as plant secondary metabolites and thus ubiquitously found in foods of plant origin. Because of the potential health benefits of dietary flavonoids, there has been much interest in characterizing the involvement of gut microbiome and identifying key metabolites and their interactions. For example, equol metabolized from soy products is known to have estrogenic activity.

Reactions:
  Daidzin => Daidzein. Daidzin + H2O <=> Daidzein + beta-D-Glucose (R13051, EC 3.2.1.21). Catalysed by beta-glucosidase: GKZ92_06920.
  Genistin => Genistein. Genistin + H2O <=> Genistein + beta-D-Glucose (R13052, EC 3.2.1.21). Catalysed by beta-glucosidase: GKZ92_06920.
  Isoquercitrin => Quercetin. Isoquercitrin + H2O <=> Quercetin + beta-D-Glucose (R13065, EC 3.2.1.21). Catalysed by beta-glucosidase: GKZ92_06920.
  Naringenin 7-O-beta-D-glucoside => Naringenin. Naringenin 7-O-beta-D-glucoside + H2O <=> Naringenin + beta-D-Glucose (R13081, EC 3.2.1.21). Catalysed by beta-glucosidase: GKZ92_06920.
